AGORA2 Bifidobacterium breve ERR2230051: Tyrosine metabolism
Organism: Bifidobacterium breve ERR2230051
3 reactions and 9 genes.

1. Arogenate dehydrogenase (NAD+), EC 1.3.1.43
   L-Arogenate + Nicotinamide adenine dinucleotide <=> Carbon dioxide + Nicotinamide adenine dinucleotide - reduced + L-tyrosine  (cytosol)
   Genes: ERR2230051.contigs.RAST.CDS.1778
   MetaNetX MNXR7251

2. Arogenate dehydrogenase (NADP+), EC 1.3.1.78
   L-Arogenate + Nicotinamide adenine dinucleotide phosphate <=> Carbon dioxide + Nicotinamide adenine dinucleotide phosphate - reduced + L-tyrosine  (cytosol)
   Genes: ERR2230051.contigs.RAST.CDS.1778
   MetaNetX MNXR8606

3. Tyrosine Transaminase, EC 2.6.1.1, 2.6.1.5, 2.6.1.57, 2.6.1.9
   2-Oxoglutarate + L-tyrosine <=> 3-(4-hydroxyphenyl)pyruvate + L-glutamate  (cytosol)
   Genes: (ERR2230051.contigs.RAST.CDS.1304 or ERR2230051.contigs.RAST.CDS.56 or ERR2230051.contigs.RAST.CDS.1005 or ERR2230051.contigs.RAST.CDS.269 or ERR2230051.contigs.RAST.CDS.387 or ERR2230051.contigs.RAST.CDS.198 or ERR2230051.contigs.RAST.CDS.398) or ERR2230051.contigs.RAST.CDS.398 or (ERR2230051.contigs.RAST.CDS.1703 and unknown gene)
   KEGG R00734; MetaNetX MNXR105000